Cardiolipin Biosynthesis CL(20:5(5Z,8Z,11Z,14Z,17Z)/16:0/18:0/22:6(4Z,7Z,10Z,13Z,16Z,19Z)) (SMP0233688)

Organism: Homo sapiens
Category: Metabolite Pathway / Metabolic

Summary
Cardiolipin (CL) is an important component of the inner mitochondrial membrane where it constitutes about 20% of the total lipid composition. It is essential for the optimal function of numerous enzymes that are involved in mitochondrial energy metabolism (Wikipedia). Cardiolipin biosynthesis occurs mainly in the mitochondria, but there also exists an alternative synthesis route for CDP-diacylglycerol that takes place in the endoplasmic reticulum. This second route may supplement this pathway. All membrane-localized enzymes are coloured dark green in the image. First, dihydroxyacetone phosphate (or glycerone phosphate) from glycolysis is used by the cytosolic enzyme glycerol-3-phosphate dehydrogenase [NAD(+)] to synthesize sn-glycerol 3-phosphate. Second, the mitochondrial outer membrane enzyme glycerol-3-phosphate acyltransferase esterifies an acyl-group to the sn-1 position of sn-glycerol 3-phosphate to form 1-acyl-sn-glycerol 3-phosphate (lysophosphatidic acid or LPA). Third, the enzyme 1-acyl-sn-glycerol-3-phosphate acyltransferase converts LPA into phosphatidic acid (PA or 1,2-diacyl-sn-glycerol 3-phosphate) by esterifying an acyl-group to the sn-2 position of the glycerol backbone. PA is then transferred to the inner mitochondrial membrane to continue cardiolipin synthesis. Fourth, magnesium-dependent phosphatidate cytidylyltransferase catalyzes the conversion of PA into CDP-diacylglycerol. Fifth, CDP-diacylglycerol--glycerol-3-phosphate 3-phosphatidyltransferase synthesizes phosphatidylglycerophosphate (PGP). Sixth, phosphatidylglycerophosphatase and protein-tyrosine phosphatase dephosphorylates PGP to form phosphatidylglycerol (PG). Last, cardiolipin synthase catalyzes the synthesis of cardiolipin by transferring a phosphatidyl group from a second CDP-diacylglycerol to PG. It requires a divalent metal cation cofactor.

References
PMID 16678169, PMID 21173190, PMID 22409430, PMID 18238778, PMID 16460752, PMID 24549054, PMID 7772607, PMID 14702039, PMID 17974005